Methionine and cysteine metabolism in Ruminococcaceae nov ERR2221149
Subsystem of AGORA2 Ruminococcaceae nov ERR2221149, a genome-scale metabolic model of Ruminococcaceae nov ERR2221149, version 2.01. It holds 11 reactions and 12 genes.

- S-Adenosyl-L-homocysteine + H2O <=> Adenine + S-Ribosyl-L-homocysteine in the cytosol. S-adenosylhomocysteine nucleosidase reversible (EC 3.2.2.9), encoded by ERR2221149.contigs.RAST.CDS.1147 and ERR2221149.contigs.RAST.CDS.1147.
- S-Ribosyl-L-homocysteine => 4,5-dihydroxy-2,3-pentanedione + L-homocysteine in the cytosol. S-ribosylhomocysteine cleavage enzyme (EC 4.4.1.21), encoded by ERR2221149.contigs.RAST.CDS.1860.
- O-Acetyl-L-homoserine + Reduced thioredoxin + thiosulfate(2-) <=> Acetate + H+ + L-homocysteine + Sulfite + Oxidized thioredoxin in the cytosol. O-Acetyl-L-homoserine acetate-lyase (EC 2.5.1.49), encoded by ERR2221149.contigs.RAST.CDS.1278 or ERR2221149.contigs.RAST.CDS.2002.
- O-Acetyl-L-serine + Reduced thioredoxin + thiosulfate(2-) <=> Acetate + L-cysteine + H+ + Sulfite + Oxidized thioredoxin in the cytosol. cysteine synthase (Thiosulfate) (EC 2.5.1.47), encoded by ERR2221149.contigs.RAST.CDS.323 or ERR2221149.contigs.RAST.CDS.1122 or ERR2221149.contigs.RAST.CDS.1277.
- 5-Methyltetrahydrofolate + L-homocysteine <=> H+ + L-methionine + 5,6,7,8-Tetrahydrofolate in the cytosol. 5-MethyltetrahydrofolateL-homocysteine S-methyltransferase (EC 2.1.1.13), encoded by ERR2221149.contigs.RAST.CDS.2314 or ERR2221149.contigs.RAST.CDS.2315.
- ATP + H2O + L-methionine => S-Adenosyl-L-methionine + phosphate + Diphosphate in the cytosol. Methionine Adenosyltransferase (EC 2.5.1.6), encoded by ERR2221149.contigs.RAST.CDS.855.
- O-Acetyl-L-homoserine + Hydrogen sulfide => Acetate + H+ + L-homocysteine in the cytosol. O-acetylhomoserine (thiol)-lyase (EC 2.5.1.49), encoded by ERR2221149.contigs.RAST.CDS.1278 or ERR2221149.contigs.RAST.CDS.2002.
- L-homoserine + Succinyl-CoA => CoA + O-Succinyl-L-homoserine in the cytosol. homoserine O-succinyltransferase (EC 2.3.1.46), encoded by ERR2221149.contigs.RAST.CDS.1150.
- Hydrogen sulfide + O-Succinyl-L-homoserine => H+ + L-homocysteine + Succinate in the cytosol. O-succinylhomoserine lyase (H2S), irreversible (EC 4.2.99.9), encoded by ERR2221149.contigs.RAST.CDS.1278 or ERR2221149.contigs.RAST.CDS.2002.
- Acetyl-CoA + L-serine => O-Acetyl-L-serine + CoA in the cytosol. Serine acetyltransferase (EC 2.3.1.30), encoded by ERR2221149.contigs.RAST.CDS.2474.
- O-Acetyl-L-serine + Hydrogen sulfide => Acetate + L-cysteine + H+ in the cytosol. cysteine synthase (EC 2.5.1.47), encoded by ERR2221149.contigs.RAST.CDS.1277 or ERR2221149.contigs.RAST.CDS.1122 or ERR2221149.contigs.RAST.CDS.323.

Genes: ERR2221149.contigs.RAST.CDS.1147, ERR2221149.contigs.RAST.CDS.1278, ERR2221149.contigs.RAST.CDS.2002, ERR2221149.contigs.RAST.CDS.1277, ERR2221149.contigs.RAST.CDS.1122, ERR2221149.contigs.RAST.CDS.323, ERR2221149.contigs.RAST.CDS.1150, ERR2221149.contigs.RAST.CDS.855, ERR2221149.contigs.RAST.CDS.2314, ERR2221149.contigs.RAST.CDS.2315, ERR2221149.contigs.RAST.CDS.1860, ERR2221149.contigs.RAST.CDS.2474